2420310.3 (emmamglass/PATHGENN): Selenocompound metabolism
Organism: Streptococcus sp. FDAARGOS_522
6 reactions and 18 genes.
The model file names no subsystems; reactions are grouped by the subsystem or pathway that their identifiers have in BiGG, VMH, KEGG or MetaCyc, so a group may be only a fragment of its pathway.
Gene identifiers with a prefix, such as bprc:D521_1445, appear to be sequence matches in KEGG and can belong to other species.

1. Hydrogen selenide:NADP+ oxidoreductase (rxn32752_c), EC 1.8.1.-, 1.8.1.9
   3 NADPH + Selenite + 4 H+ <-> 3 NADP + Selenide + 3 H2O  (cytosol)
   Genes: bprc:D521_1445 or mkn:MKAN_27165 or mhad:B586_16720 or sag:SAG0294 or taci:TDSAC_0959 or mcl:MCCL_1130

2. Selenide,Water Dikinase (rxn27531_c), EC 2.7.9.3
   H2O + ATP + Selenide <-> Selenophosphate + Phosphate + AMP + H+  (cytosol)
   Genes: lep:Lepto7376_0714

3. methaneselenol:NADP+ oxidoreductase (rxn16213_c), EC 1.8.1.9
   Methylselenic acid + 2 NADPH + 3 H+ <-> Methaneselenol + 2 H2O + 2 NADP  (cytosol)
   Genes: bprc:D521_1445 or mkn:MKAN_27165 or mhad:B586_16720 or sag:SAG0294 or taci:TDSAC_0959 or mcl:MCCL_1130

4. Selenocystathionine L-homocysteine-lyase (deaminating) (rxn03379_c), EC 4.4.1.8
   Selenocystathionine + H2O <-> Selenohomocysteine + NH3 + Pyruvate  (cytosol)
   Genes: sagm:BSA_16490 or fia:NA23_01565

5. 5-methyltetrahydropteroyltri-L-glutamate:L-selenohomocysteine Se-methyltransferase (rxn16206_c), EC 2.1.1.13, 2.1.1.14
   5-Methyltetrahydropteroyltri-L-glutamate + Selenohomocysteine <-> Selenomethionine + Tetrahydropteroyltri-L-glutamate  (cytosol)
   Genes: sak:SAK_1988 or sagr:SAIL_20510 or daa:AKL17_2636

6. ATP:selenate adenylyltransferase (rxn23129_c), EC 2.7.7.4
   Selenate + ATP <-> PPi + Adenylylselenate  (cytosol)
   Genes: rpd:RPD_1153 or cfm:BJL90_12025 or mym:A176_004709 or xau:Xaut_1400 or fer:FNB15_04195 or gur:Gura_3828